Biosynthesis of secondary metabolites - Methylococcus geothermalis (part 2 of 2)
KEGG pathway metu01110
Organism: Methylococcus geothermalis (Prokaryotes > Bacteria > other Gammaproteobacteria > Methylococcus)
Derived from the reference map by orthology, which does not show that the pathway is active here.
Only part of this genome's gene assignments is listed here.

[Further reactions]
* Phenylpyruvate <=> L-Phenylalanine. L-Phenylalanine + 2-Oxoglutarate <=> Phenylpyruvate + L-Glutamate (R00694, EC 2.6.1.1, 2.6.1.9). Catalysed by aspartate aminotransferase: GNH96_06370; histidinol-phosphate aminotransferase: GNH96_10595, GNH96_12435.
* L-Arogenate <=> L-Phenylalanine. L-Arogenate <=> L-Phenylalanine + H2O + CO2 (R00691, EC 4.2.1.51). Catalysed by chorismate mutase / prephenate dehydratase: pheA.
* Presqualene diphosphate <=> 4,4'-Diapophytoene. Presqualene diphosphate <=> 4,4'-Diapophytoene + Diphosphate (R09793, EC 2.5.1.96). Catalysed by 4,4'-diapophytoene synthase: GNH96_04645.
* L-Glutamate + L-Cysteine => gamma-L-Glutamyl-L-cysteine. ATP + L-Glutamate + L-Cysteine <=> ADP + Orthophosphate + gamma-L-Glutamyl-L-cysteine (R00894, EC 6.3.2.2). Catalysed by glutamate---cysteine ligase: GNH96_05590.
* 24-Methylenecholesterol <=> 24-epi-Campesterol. 24-Methylenecholesterol + NADPH + H+ <=> 24-epi-Campesterol + NADP+ (R11096, EC 1.3.1.-). Catalysed by Delta24-sterol reductase: GNH96_11360.
* trans,trans-Farnesyl diphosphate <=> di-trans,poly-cis-Undecaprenyl diphosphate. trans,trans-Farnesyl diphosphate + 8 Isopentenyl diphosphate <=> di-trans,poly-cis-Undecaprenyl diphosphate + 8 Diphosphate (R06447, EC 2.5.1.31). Catalysed by undecaprenyl diphosphate synthase: GNH96_11535.
* trans,trans-Farnesyl diphosphate <=> all-trans-Octaprenyl diphosphate. trans,trans-Farnesyl diphosphate + 5 Isopentenyl diphosphate <=> all-trans-Octaprenyl diphosphate + 5 Diphosphate (R09248, EC 2.5.1.90). Catalysed by octaprenyl-diphosphate synthase: GNH96_03030.
* S-Farnesyl protein <=> Protein C-terminal S-farnesyl-L-cysteine. S-Farnesyl protein + H2O <=> Protein C-terminal S-farnesyl-L-cysteine + Peptide (R09845, EC 3.4.24.84). Catalysed by STE24 endopeptidase: GNH96_13505.
* Lanosterol <=> 4,4-Dimethyl-5alpha-cholesta-8,14,24-trien-3beta-ol. Lanosterol + 6 Reduced ferredoxin + 6 H+ + 3 Oxygen <=> 4,4-Dimethyl-5alpha-cholesta-8,14,24-trien-3beta-ol + Formate + 6 Oxidized ferredoxin + 4 H2O (R12323, EC 1.14.15.36). Catalysed by sterol 14alpha-demethylase: GNH96_14140.
* Zymosterol <=> 5alpha-Cholest-8-en-3beta-ol. Zymosterol + NADPH + H+ <=> 5alpha-Cholest-8-en-3beta-ol + NADP+ (R07498, EC 1.3.1.72). Catalysed by Delta24-sterol reductase: GNH96_11360.
* Acyl-carrier protein + Malonyl-CoA <=> Malonyl-[acyl-carrier protein]. Malonyl-CoA + Acyl-carrier protein <=> CoA + Malonyl-[acyl-carrier protein] (R01626, EC 2.3.1.39). Catalysed by [acyl-carrier-protein] S-malonyltransferase: fabD (GNH96_07140).
* Acetyl-CoA <=> Malonyl-CoA. ATP + Acetyl-CoA + HCO3- <=> ADP + Orthophosphate + Malonyl-CoA (R00742, EC 6.4.1.2). Catalysed by acetyl-CoA carboxylase, biotin carboxylase subunit: accC (GNH96_12770); acetyl-CoA carboxylase carboxyl transferase subunit alpha: GNH96_09655; acetyl-CoA carboxylase carboxyl transferase subunit beta: GNH96_05460; acetyl-CoA carboxylase biotin carboxyl carrier protein: GNH96_12775.
* Acetate <=> Acetyl-CoA. ATP + Acetate + CoA <=> AMP + Diphosphate + Acetyl-CoA (R00235, EC 6.2.1.1). Catalysed by acetyl-CoA synthetase: acs (GNH96_06930).
* cis-beta-D-Glucosyl-2-hydroxycinnamate <=> cis-2-Hydroxycinnamate. cis-beta-D-Glucosyl-2-hydroxycinnamate + H2O <=> cis-2-Hydroxycinnamate + D-Glucose (R04998, EC 3.2.1.21). Catalysed by beta-glucosidase: GNH96_08760.
* Acetaldehyde <=> Acetate. Acetaldehyde + NADP+ + H2O <=> Acetate + NADPH + H+ (R00711, EC 1.2.1.-). Catalysed by aldehyde dehydrogenase: GNH96_14800.
* Malonyl-CoA <=> 3-Hydroxyhexadeca-4,6,8,10,12,14-hexaenoyl-[acp]. 8 Malonyl-CoA + 7 NADPH + 7 H+ + Acyl-carrier protein <=> 3-Hydroxyhexadeca-4,6,8,10,12,14-hexaenoyl-[acp] + 8 CoA + 8 CO2 + 6 H2O + 7 NADP+ (R11435). Catalysed by enediyne polyketide synthase: GNH96_09805.
* Malonyl-CoA <=> Dodecanoyl-[acyl-carrier protein]. Malonyl-CoA + Acetyl-CoA <=> Dodecanoyl-[acyl-carrier protein] (R11671). Catalysed by 3-oxoacyl-[acyl-carrier protein] reductase: fabG (GNH96_07145), fabG (GNH96_13215); enoyl-[acyl-carrier protein] reductase I: GNH96_09935; [acyl-carrier-protein] S-malonyltransferase: fabD.
* L-Aspartate <=> Oxaloacetate. L-Aspartate + 2-Oxoglutarate <=> Oxaloacetate + L-Glutamate (R00355, EC 2.6.1.1). Catalysed by aspartate aminotransferase: GNH96_06370.
* Phosphoenolpyruvate + Glycerone <=> Pyruvate + Glycerone phosphate (R01012, EC 2.7.1.121). Catalysed by phosphoenolpyruvate---glycerone phosphotransferase subunit DhaK: dhaK (GNH96_02535).
* Pyruvate <=> Phosphoenolpyruvate. ATP + Pyruvate <=> ADP + Phosphoenolpyruvate (R00200, EC 2.7.1.40). Catalysed by pyruvate kinase: pyk (GNH96_00110).
* Pyruvate <=> Acetyl-CoA. Pyruvate + CoA + NAD+ <=> Acetyl-CoA + CO2 + NADH + H+ (R00209, EC 1.2.1.104). Catalysed by pyruvate dehydrogenase E1 component: aceE (GNH96_01140); dihydrolipoyl dehydrogenase: lpdA; pyruvate dehydrogenase E2 component (dihydrolipoyllysine-residue acetyltransferase): aceF (GNH96_01145).
* Pyruvate <=> Acetyl-CoA. 2 Reduced ferredoxin + Acetyl-CoA + CO2 + 2 H+ <=> 2 Oxidized ferredoxin + Pyruvate + CoA (R01196, EC 1.2.7.1). Catalysed by pyruvate-ferredoxin/flavodoxin oxidoreductase: nifJ (GNH96_04325).
* 4-Coumarate <=> 4-Hydroxystyrene. 4-Coumarate <=> 4-Hydroxystyrene + CO2 (R02952, EC 4.1.1.102). Catalysed by flavin prenyltransferase: GNH96_09825.
* L-Tyrosine <=> 3-(4-Hydroxyphenyl)pyruvate. L-Tyrosine + 2-Oxoglutarate <=> 3-(4-Hydroxyphenyl)pyruvate + L-Glutamate (R00734, EC 2.6.1.1, 2.6.1.9). Catalysed by aspartate aminotransferase: GNH96_06370; histidinol-phosphate aminotransferase: GNH96_10595, GNH96_12435.
* Dimethylallyl diphosphate <=> tRNA containing 6-isopentenyladenosine. Dimethylallyl diphosphate + tRNA adenine <=> Diphosphate + tRNA containing 6-isopentenyladenosine (R01122, EC 2.5.1.75). Catalysed by tRNA dimethylallyltransferase: miaA (GNH96_10765).
* Dimethylallyl diphosphate <=> 1-Hydroxy-2-methyl-2-butenyl 4-diphosphate. Dimethylallyl diphosphate + 2 Oxidized ferredoxin + H2O <=> 1-Hydroxy-2-methyl-2-butenyl 4-diphosphate + 2 Reduced ferredoxin + 2 H+ (R08210, EC 1.17.7.4). Catalysed by 4-hydroxy-3-methylbut-2-en-1-yl diphosphate reductase: ispH.
* Menaquinone <=> Menaquinol. Menaquinone + H+ + NADH <=> Menaquinol + NAD+ (R02964, EC 1.6.5.2). Catalysed by NAD(P)H dehydrogenase (quinone): wrbA (GNH96_15610).
* Phylloquinol <=> Phylloquinone. Phylloquinone + NADH + H+ <=> Phylloquinol + NAD+ (R03816, EC 1.6.5.2). Catalysed by NAD(P)H dehydrogenase (quinone): wrbA.
* (S)-2-Acetolactate <=> (R)-Acetoin. (S)-2-Acetolactate <=> (R)-Acetoin + CO2 (R02948, EC 4.1.1.5). Catalysed by acetolactate decarboxylase: budA (GNH96_10080).
* 2-Oxoglutarate <=> Succinyl-CoA. 2-Oxoglutarate + CoA + NAD+ <=> Succinyl-CoA + CO2 + NADH + H+ (R08549, EC 1.2.1.105). Catalysed by 2-oxoglutarate dehydrogenase E1 component: GNH96_08230; dihydrolipoyl dehydrogenase: lpdA; 2-oxoglutarate dehydrogenase E2 component (dihydrolipoamide succinyltransferase): odhB (GNH96_08225).
* L-Glutamate <=> 2-Oxoglutarate. 2 L-Glutamate + NADP+ <=> L-Glutamine + 2-Oxoglutarate + NADPH + H+ (R00114, EC 1.4.1.13). Catalysed by glutamate synthase (NADPH) small chain: gltD (GNH96_06950).
* L-Glutamate <=> L-Glutamyl 5-phosphate. ATP + L-Glutamate <=> ADP + L-Glutamyl 5-phosphate (R00239, EC 2.7.2.11). Catalysed by glutamate 5-kinase: GNH96_08350.
* L-Glutamate <=> N-Acetyl-L-glutamate. Acetyl-CoA + L-Glutamate <=> CoA + N-Acetyl-L-glutamate (R00259, EC 2.3.1.1). Catalysed by glutamate N-acetyltransferase / amino-acid N-acetyltransferase: argJ (GNH96_09465); amino-acid N-acetyltransferase: GNH96_08035.
* N-Acetyl-L-glutamate <=> N-Acetyl-L-glutamate 5-phosphate. ATP + N-Acetyl-L-glutamate <=> ADP + N-Acetyl-L-glutamate 5-phosphate (R02649, EC 2.7.2.8). Catalysed by acetylglutamate kinase: argB (GNH96_00510).
* Links L-2,4-Diaminobutanoate and 1,3-Diaminopropane. L-2,4-Diaminobutanoate <=> 1,3-Diaminopropane + CO2 (R07650, EC 4.1.1.86). Catalysed by L-2,4-diaminobutyrate decarboxylase: GNH96_00630.
* Uroporphyrinogen I <=> Coproporphyrinogen I. Uroporphyrinogen I <=> Coproporphyrinogen I + 4 CO2 (R04972, EC 4.1.1.37). Catalysed by uroporphyrinogen decarboxylase: GNH96_01715.
* Heme <=> Heme O. Heme + H2O + trans,trans-Farnesyl diphosphate <=> Heme O + Diphosphate (R07411, EC 2.5.1.141). Catalysed by heme o synthase: GNH96_02650.
* Heme O <=> Heme A. Heme O + H2O + 2 Acceptor <=> Heme A + 2 Reduced acceptor (R07412, EC 1.17.99.9). Catalysed by heme a synthase: GNH96_09785.
* Heme <=> Biliverdin-IX-delta. Heme + 3 Reduced acceptor + 3 Oxygen <=> Biliverdin-IX-delta + CO + Fe2+ + 3 Acceptor + 3 H2O (R11816, EC 1.14.99.58). Catalysed by heme oxygenase (biliverdin-IX-beta and delta-forming): GNH96_01830.
* 3-Phospho-D-glycerate <=> 3-Phospho-D-glyceroyl phosphate. ATP + 3-Phospho-D-glycerate <=> ADP + 3-Phospho-D-glyceroyl phosphate (R01512, EC 2.7.2.3). Catalysed by phosphoglycerate kinase: pgk (GNH96_07040).
* 3-Phospho-D-glycerate <=> 3-Phosphonooxypyruvate. 3-Phospho-D-glycerate + NAD+ <=> 3-Phosphonooxypyruvate + NADH + H+ (R01513, EC 1.1.1.95). Catalysed by D-3-phosphoglycerate dehydrogenase / 2-oxoglutarate reductase: GNH96_10605.
* L-Serine <=> Pyruvate. L-Serine <=> Pyruvate + Ammonia (R00220, EC 4.3.1.19). Catalysed by threonine dehydratase: ilvA (GNH96_01590).
* L-Serine <=> O-Phospho-L-serine. O-Phospho-L-serine + H2O <=> L-Serine + Orthophosphate (R00582, EC 3.1.3.3). Catalysed by phosphoserine phosphatase: serB (GNH96_09955).
* O-Phospho-L-serine <=> 3-Phosphonooxypyruvate. O-Phospho-L-serine + 2-Oxoglutarate <=> 3-Phosphonooxypyruvate + L-Glutamate (R04173, EC 2.6.1.52). Catalysed by phosphoserine aminotransferase: serC (GNH96_10610).
* L-Cystathionine <=> L-Homocysteine. L-Cystathionine + H2O <=> L-Homocysteine + Ammonia + Pyruvate (R01286, EC 4.4.1.13). Catalysed by cysteine-S-conjugate beta-lyase: GNH96_12890.
* L-Homocysteine <=> L-Methionine. 5-Methyltetrahydrofolate + L-Homocysteine <=> Tetrahydrofolate + L-Methionine (R00946, EC 2.1.1.13). Catalysed by 5-methyltetrahydrofolate--homocysteine methyltransferase: metH (GNH96_07615).
* 2-(2'-Methylthio)ethylmalic acid <=> 3-(2'-Methylthio)ethylmalic acid (R08620, EC 4.2.1.170). Catalysed by 3-isopropylmalate/(R)-2-methylmalate dehydratase large subunit: leuC.
* 2-Oxo-5-methylthiopentanoic acid <=> Homomethionine. 2-Oxo-5-methylthiopentanoic acid + L-Amino acid <=> Homomethionine + 2-Oxo acid (R08622, EC 2.6.1.-). Catalysed by branched-chain amino acid aminotransferase: GNH96_14525.
* L-Homocysteine <=> L-Methionine. 5-Methyltetrahydropteroyltri-L-glutamate + L-Homocysteine <=> Tetrahydropteroyltri-L-glutamate + L-Methionine (R04405, EC 2.1.1.14). Catalysed by 5-methyltetrahydropteroyltriglutamate--homocysteine methyltransferase: metE (GNH96_08295).
* 2-Phospho-D-glycerate <=> Phosphoenolpyruvate. 2-Phospho-D-glycerate <=> Phosphoenolpyruvate + H2O (R00658, EC 4.2.1.11). Catalysed by enolase 1/2/3: GNH96_11665, GNH96_15580.
* 2-Phospho-D-glycerate <=> 3-Phospho-D-glycerate (R01518, EC 5.4.2.12). Catalysed by 2,3-bisphosphoglycerate-independent phosphoglycerate mutase: GNH96_04250.
* Ammonia <=> L-Glutamine. L-Glutamine + H2O <=> L-Glutamate + Ammonia (R00256, EC 6.3.5.5). Catalysed by carbamoyl-phosphate synthase large subunit: carB; carbamoyl-phosphate synthase small subunit: carA.
* L-Proline <=> (S)-1-Pyrroline-5-carboxylate. L-Proline + NAD+ <=> (S)-1-Pyrroline-5-carboxylate + NADH + H+ (R01248, EC 1.5.1.2). Catalysed by pyrroline-5-carboxylate reductase: GNH96_07665.
* L-Proline <=> (S)-1-Pyrroline-5-carboxylate. L-Proline + NADP+ <=> (S)-1-Pyrroline-5-carboxylate + NADPH + H+ (R01251, EC 1.5.1.2). Catalysed by pyrroline-5-carboxylate reductase: GNH96_07665.
* CDP-diacylglycerol <=> Phosphatidylserine. CDP-diacylglycerol + L-Serine <=> CMP + Phosphatidylserine (R01800, EC 2.7.8.8). Catalysed by CDP-diacylglycerol---serine O-phosphatidyltransferase: pssA (GNH96_06145), pssA (GNH96_08605).
* Phosphatidylserine <=> Phosphatidylethanolamine. Phosphatidylserine <=> Phosphatidylethanolamine + CO2 (R02055, EC 4.1.1.65). Catalysed by phosphatidylserine decarboxylase: psd (GNH96_10560).
* Phosphatidate <=> CDP-diacylglycerol. CTP + Phosphatidate <=> Diphosphate + CDP-diacylglycerol (R01799, EC 2.7.7.41). Catalysed by phosphatidate cytidylyltransferase: GNH96_11530.
* Phosphatidate <=> 1-Acyl-sn-glycerol 3-phosphate. Phosphatidate + CoA <=> 1-Acyl-sn-glycerol 3-phosphate + Acyl-CoA (R02241, EC 2.3.1.51). Catalysed by 1-acyl-sn-glycerol-3-phosphate acyltransferase: GNH96_06885.
* Phosphatidylcholine <=> 1,2-Diacyl-sn-glycerol. Phosphatidylcholine + H2O <=> 1,2-Diacyl-sn-glycerol + Choline phosphate (R01312, EC 3.1.4.3). Catalysed by phospholipase C: GNH96_08925.
* 1,2-Diacyl-sn-glycerol <=> Phosphatidate. ATP + 1,2-Diacyl-sn-glycerol <=> ADP + Phosphatidate (R02240, EC 2.7.1.107). Catalysed by diacylglycerol kinase (ATP): GNH96_02580.
* Phosphatidylethanolamine <=> 1,2-Diacyl-sn-glycerol. Phosphatidylethanolamine + H2O <=> 1,2-Diacyl-sn-glycerol + Ethanolamine phosphate (R02052, EC 3.1.4.3). Catalysed by phospholipase C: GNH96_08925.
* Phosphatidylethanolamine <=> Phosphatidyl-N-methylethanolamine. S-Adenosyl-L-methionine + Phosphatidylethanolamine <=> S-Adenosyl-L-homocysteine + Phosphatidyl-N-methylethanolamine (R02056, EC 2.1.1.17). Catalysed by phosphatidylethanolamine/phosphatidyl-N-methylethanolamine N-methyltransferase: GNH96_02145.
* Phosphatidyl-N-methylethanolamine <=> Phosphatidyl-N-dimethylethanolamine. S-Adenosyl-L-methionine + Phosphatidyl-N-methylethanolamine <=> S-Adenosyl-L-homocysteine + Phosphatidyl-N-dimethylethanolamine (R03424, EC 2.1.1.71). Catalysed by phosphatidylethanolamine/phosphatidyl-N-methylethanolamine N-methyltransferase: GNH96_02145.
* Phosphatidyl-N-dimethylethanolamine <=> Phosphatidylcholine. S-Adenosyl-L-methionine + Phosphatidyl-N-dimethylethanolamine <=> S-Adenosyl-L-homocysteine + Phosphatidylcholine (R01320, EC 2.1.1.71). Catalysed by phosphatidylethanolamine/phosphatidyl-N-methylethanolamine N-methyltransferase: GNH96_02145.
* ADP <=> ATP. ATP + NDP <=> ADP + Nucleoside triphosphate (R00331, EC 2.7.4.6). Catalysed by nucleoside-diphosphate kinase: GNH96_03420.
* L-Ornithine <=> L-Glutamate 5-semialdehyde. L-Ornithine + 2-Oxoglutarate <=> L-Glutamate 5-semialdehyde + L-Glutamate (R00667, EC 2.6.1.13). Catalysed by ornithine--oxo-acid transaminase: GNH96_04625.
* L-Glutamate 5-semialdehyde <=> L-Glutamyl 5-phosphate. L-Glutamate 5-semialdehyde + Orthophosphate + NADP+ <=> L-Glutamyl 5-phosphate + NADPH + H+ (R03313, EC 1.2.1.41). Catalysed by glutamate-5-semialdehyde dehydrogenase: GNH96_13125.
* N-Acetyl-L-glutamate 5-semialdehyde <=> N-Acetyl-L-glutamate 5-phosphate. N-Acetyl-L-glutamate 5-semialdehyde + Orthophosphate + NADP+ <=> N-Acetyl-L-glutamate 5-phosphate + NADPH + H+ (R03443, EC 1.2.1.38). Catalysed by N-acetyl-gamma-glutamyl-phosphate reductase: GNH96_14835.
* S-Adenosylmethioninamine + Putrescine <=> Spermidine. S-Adenosylmethioninamine + Putrescine <=> 5'-Methylthioadenosine + Spermidine (R01920, EC 2.5.1.16). Catalysed by spermidine synthase: speE (GNH96_06915), GNH96_12820.
* sn-Glycerol 3-phosphate <=> Glycerone phosphate. sn-Glycerol 3-phosphate + NAD+ <=> Glycerone phosphate + NADH + H+ (R00842, EC 1.1.1.94). Catalysed by glycerol-3-phosphate dehydrogenase (NAD(P)+): GNH96_15705.
* sn-Glycerol 3-phosphate <=> Glycerone phosphate. sn-Glycerol 3-phosphate + NADP+ <=> Glycerone phosphate + NADPH + H+ (R00844, EC 1.1.1.94). Catalysed by glycerol-3-phosphate dehydrogenase (NAD(P)+): GNH96_15705.
* sn-Glycerol 3-phosphate <=> Glycerone phosphate. sn-Glycerol 3-phosphate + FAD <=> Glycerone phosphate + FADH2 (R00848, EC 1.1.5.3). Catalysed by glycerol-3-phosphate dehydrogenase subunit C: GNH96_04090.
* sn-Glycerol 3-phosphate <=> 1-Acyl-sn-glycerol 3-phosphate. Acyl phosphate + sn-Glycerol 3-phosphate <=> 1-Acyl-sn-glycerol 3-phosphate + Orthophosphate (R12241, EC 2.3.1.275). Catalysed by acyl phosphate:glycerol-3-phosphate acyltransferase: plsY (GNH96_03205).
* D-Ribulose 5-phosphate <=> D-Xylulose 5-phosphate (R01529, EC 5.1.3.1). Catalysed by ribulose-phosphate 3-epimerase: GNH96_05090.
* 2-Polyprenyl-6-methoxyphenol <=> 2-Polyprenyl-6-methoxy-1,4-benzoquinone. 2-Polyprenyl-6-methoxyphenol + Oxygen <=> 2-Polyprenyl-6-methoxy-1,4-benzoquinone + H2O (R08773, EC 1.14.13.-). Catalysed by 2-octaprenyl-6-methoxyphenol hydroxylase: ubiH.
* 2-Polyprenyl-6-methoxy-1,4-benzoquinone <=> 2-Polyprenyl-3-methyl-6-methoxy-1,4-benzoquinone. 2-Polyprenyl-6-methoxy-1,4-benzoquinone + S-Adenosyl-L-methionine <=> 2-Polyprenyl-3-methyl-6-methoxy-1,4-benzoquinone + S-Adenosyl-L-homocysteine (R08774). Catalysed by demethylmenaquinone methyltransferase / 2-methoxy-6-polyprenyl-1,4-benzoquinol methylase: ubiE.
* 2-Polyprenyl-3-methyl-6-methoxy-1,4-benzoquinone <=> 2-Polyprenyl-3-methyl-5-hydroxy-6-methoxy-1,4-benzoquinone. 2-Polyprenyl-3-methyl-6-methoxy-1,4-benzoquinone + Reduced acceptor + Oxygen <=> 2-Polyprenyl-3-methyl-5-hydroxy-6-methoxy-1,4-benzoquinone + Acceptor + H2O (R08775, EC 1.14.13.-). Catalysed by 3-demethoxyubiquinol 3-hydroxylase: ubiF.
* D-Fructose 6-phosphate <=> D-Fructose 1,6-bisphosphate. ATP + D-Fructose 6-phosphate <=> ADP + D-Fructose 1,6-bisphosphate (R00756, EC 2.7.1.11). Catalysed by ATP-dependent phosphofructokinase / diphosphate-dependent phosphofructokinase: GNH96_09880.
* D-Fructose 1,6-bisphosphate <=> Glycerone phosphate + D-Glyceraldehyde 3-phosphate (R01068, EC 4.1.2.13). Catalysed by fructose-bisphosphate aldolase, class II: GNH96_02025, GNH96_02055.
* D-Glyceraldehyde 3-phosphate <=> Glycerone phosphate (R01015, EC 5.3.1.1). Catalysed by triosephosphate isomerase (TIM): GNH96_06015.
* D-Glyceraldehyde 3-phosphate <=> 3-Phospho-D-glyceroyl phosphate. D-Glyceraldehyde 3-phosphate + Orthophosphate + NAD+ <=> 3-Phospho-D-glyceroyl phosphate + NADH + H+ (R01061, EC 1.2.1.12). Catalysed by glyceraldehyde 3-phosphate dehydrogenase (phosphorylating): gap (GNH96_00115).
* D-Glyceraldehyde 3-phosphate + D-Fructose 6-phosphate <=> D-Erythrose 4-phosphate + D-Xylulose 5-phosphate. D-Fructose 6-phosphate + D-Glyceraldehyde 3-phosphate <=> D-Erythrose 4-phosphate + D-Xylulose 5-phosphate (R01067, EC 2.2.1.1). Catalysed by transketolase: tkt (GNH96_02020), tkt (GNH96_02050).
* D-Glyceraldehyde 3-phosphate + Sedoheptulose 7-phosphate <=> D-Xylulose 5-phosphate + D-Ribose 5-phosphate. Sedoheptulose 7-phosphate + D-Glyceraldehyde 3-phosphate <=> D-Ribose 5-phosphate + D-Xylulose 5-phosphate (R01641, EC 2.2.1.1). Catalysed by transketolase: tkt.
* D-Ribose 5-phosphate <=> 5-Phospho-alpha-D-ribose 1-diphosphate. ATP + D-Ribose 5-phosphate <=> AMP + 5-Phospho-alpha-D-ribose 1-diphosphate (R01049, EC 2.7.6.1). Catalysed by ribose-phosphate pyrophosphokinase: prs (GNH96_10500), GNH96_12715.
* D-Ribose 5-phosphate <=> D-Ribulose 5-phosphate (R01056, EC 5.3.1.6). Catalysed by ribose 5-phosphate isomerase A: rpiA (GNH96_01585); ribose 5-phosphate isomerase B: rpiB (GNH96_02550).
* D-Glyceraldehyde 3-phosphate + Sedoheptulose 7-phosphate <=> D-Erythrose 4-phosphate + D-Fructose 6-phosphate. Sedoheptulose 7-phosphate + D-Glyceraldehyde 3-phosphate <=> D-Erythrose 4-phosphate + D-Fructose 6-phosphate (R08575, EC 2.2.1.2). Catalysed by transaldolase: GNH96_02045.
* D-Fructose 6-phosphate <=> D-Fructose 1,6-bisphosphate. Diphosphate + D-Fructose 6-phosphate <=> Orthophosphate + D-Fructose 1,6-bisphosphate (R00764, EC 2.7.1.90). Catalysed by ATP-dependent phosphofructokinase / diphosphate-dependent phosphofructokinase: GNH96_09880.
* L-2-Aminoadipate <=> 2-Oxoadipate. L-2-Aminoadipate + 2-Oxoglutarate <=> 2-Oxoadipate + L-Glutamate (R01939, EC 2.6.1.39). Catalysed by 2-aminoadipate transaminase: GNH96_01120.
* 2-Oxoadipate <=> Glutaryl-CoA. 2-Oxoadipate + CoA + NAD+ <=> Glutaryl-CoA + CO2 + NADH + H+ (R01933, EC 1.2.1.-). Catalysed by dihydrolipoyl dehydrogenase: lpdA; 2-oxoglutarate dehydrogenase E2 component (dihydrolipoamide succinyltransferase): odhB.
* Deacetylcephalosporin C <=> Cephalosporin C. Cephalosporin C + H2O <=> Deacetylcephalosporin C + Acetate (R03062, EC 3.1.1.41). Catalysed by cephalosporin-C deacetylase: GNH96_13140.
* Indole <=> L-Tryptophan. L-Serine + Indole <=> L-Tryptophan + H2O (R00674, EC 4.2.1.20). Catalysed by tryptophan synthase alpha chain: GNH96_05455; tryptophan synthase beta chain: trpB.
* S-Adenosyl-L-methionine <=> S-Adenosylmethioninamine. S-Adenosyl-L-methionine + H+ <=> S-Adenosylmethioninamine + CO2 (R00178, EC 4.1.1.50). Catalysed by S-adenosylmethionine decarboxylase: speD (GNH96_10380).
* L-Arginine <=> Agmatine. L-Arginine <=> Agmatine + CO2 (R00566, EC 4.1.1.19). Catalysed by arginine decarboxylase: speA (GNH96_06910).
* Prephenate <=> 3-(4-Hydroxyphenyl)pyruvate. Prephenate + NAD+ <=> 3-(4-Hydroxyphenyl)pyruvate + CO2 + NADH + H+ (R01728, EC 1.3.1.12). Catalysed by prephenate dehydrogenase: GNH96_10590.
* Isocitrate <=> 2-Oxoglutarate. Isocitrate + NAD+ <=> 2-Oxoglutarate + CO2 + NADH + H+ (R00709, EC 1.1.1.41). Catalysed by isocitrate dehydrogenase (NAD+): GNH96_02175.
* (S)-Malate <=> Fumarate. (S)-Malate <=> Fumarate + H2O (R01082, EC 4.2.1.2). Catalysed by fumarate hydratase, class II: GNH96_07625.
* D-Glucose 1-phosphate <=> alpha-D-Glucose 6-phosphate (R00959, EC 5.4.2.2). Catalysed by phosphoglucomutase: GNH96_15140; phosphomannomutase / phosphoglucomutase: GNH96_00515.
* alpha-D-Glucose 6-phosphate <=> beta-D-Glucose 6-phosphate (R02739, EC 5.3.1.9). Catalysed by glucose-6-phosphate isomerase: GNH96_09860.
* beta-D-Glucose 6-phosphate <=> D-Glucono-1,5-lactone 6-phosphate. beta-D-Glucose 6-phosphate + NADP+ <=> D-Glucono-1,5-lactone 6-phosphate + NADPH + H+ (R02736, EC 1.1.1.363, 1.1.1.49). Catalysed by glucose-6-phosphate 1-dehydrogenase: zwf (GNH96_02490), GNH96_03305, GNH96_12900, zwf (GNH96_13850).
* D-Glucono-1,5-lactone 6-phosphate <=> 6-Phospho-D-gluconate. D-Glucono-1,5-lactone 6-phosphate + H2O <=> 6-Phospho-D-gluconate (R02035, EC 3.1.1.31). Catalysed by 6-phosphogluconolactonase: pgl (GNH96_02485), pgl (GNH96_03310); 6-phosphogluconolactonase: GNH96_11720.
* 6-Phospho-D-gluconate <=> D-Ribulose 5-phosphate. 6-Phospho-D-gluconate + NADP+ <=> D-Ribulose 5-phosphate + CO2 + NADPH + H+ (R01528, EC 1.1.1.44). Catalysed by 6-phosphogluconate dehydrogenase: gndA (GNH96_08240), gnd (GNH96_12905).
* 6-Phospho-D-gluconate <=> D-Ribulose 5-phosphate. 6-Phospho-D-gluconate + NAD+ <=> D-Ribulose 5-phosphate + CO2 + NADH + H+ (R10221, EC 1.1.1.343). Catalysed by 6-phosphogluconate dehydrogenase: gndA, gnd.
* beta-D-Glucose 6-phosphate <=> D-Glucono-1,5-lactone 6-phosphate. beta-D-Glucose 6-phosphate + NAD+ <=> D-Glucono-1,5-lactone 6-phosphate + NADH + H+ (R10907, EC 1.1.1.363). Catalysed by glucose-6-phosphate 1-dehydrogenase: zwf, GNH96_03305, GNH96_12900.
* alpha-D-Glucose 6-phosphate <=> beta-D-Fructose 6-phosphate (R02740, EC 5.3.1.9). Catalysed by glucose-6-phosphate isomerase: GNH96_09860.
* alpha-D-Glucose 6-phosphate <=> D-Fructose 6-phosphate (R13199, EC 5.3.1.9). Catalysed by glucose-6-phosphate isomerase: GNH96_09860.
* D-Glucose 1-phosphate <=> D-Glucose 6-phosphate (R08639, EC 5.4.2.2). Catalysed by phosphoglucomutase: GNH96_15140; phosphomannomutase / phosphoglucomutase: GNH96_00515.
* D-Glucose 6-phosphate <=> D-Glucose. ATP + D-Glucose <=> ADP + D-Glucose 6-phosphate (R00299, EC 2.7.1.2). Catalysed by glucokinase: glk (GNH96_11585).
* D-Glucose 6-phosphate <=> D-Fructose 6-phosphate (R00771, EC 5.3.1.9). Catalysed by glucose-6-phosphate isomerase: GNH96_09860.
* 1D-myo-Inositol 3-phosphate <=> myo-Inositol. 1D-myo-Inositol 3-phosphate + H2O <=> myo-Inositol + Orthophosphate (R01187, EC 3.1.3.25). Catalysed by myo-inositol-1(or 4)-monophosphatase: GNH96_00170, GNH96_05570.
* Starch <=> D-Glucose 1-phosphate. Starch + Orthophosphate <=> Amylose + D-Glucose 1-phosphate (R02111, EC 2.4.1.1). Catalysed by glycogen phosphorylase: glgP (GNH96_02675), glgP (GNH96_15715); 4-alpha-glucanotransferase: malQ (GNH96_09285); 4-alpha-glucanotransferase: GNH96_07900.
* L-Homoserine <=> O-Succinyl-L-homoserine. Succinyl-CoA + L-Homoserine <=> CoA + O-Succinyl-L-homoserine (R01777, EC 2.3.1.46). Catalysed by homoserine O-succinyltransferase/O-acetyltransferase: GNH96_13105.
* Succinate <=> Succinyl-CoA. ATP + Succinate + CoA <=> ADP + Orthophosphate + Succinyl-CoA (R00405, EC 6.2.1.5). Catalysed by succinyl-CoA synthetase alpha subunit: sucD (GNH96_08530), sucD (GNH96_10420); succinyl-CoA synthetase beta subunit: sucC (GNH96_08525).
* Succinate <=> Fumarate. Quinone + Succinate <=> Hydroquinone + Fumarate (R02164, EC 1.3.5.1). Catalysed by succinate dehydrogenase flavoprotein subunit: GNH96_07585; succinate dehydrogenase iron-sulfur subunit: sdhB (GNH96_07630); succinate dehydrogenase cytochrome b subunit: sdhC (GNH96_07595); succinate dehydrogenase membrane anchor subunit: sdhD (GNH96_07590).
* L-Threonine <=> 2-Oxobutanoate. L-Threonine <=> 2-Oxobutanoate + Ammonia (R00996, EC 4.3.1.19). Catalysed by threonine dehydratase: ilvA.
* Penicillin <=> 6-Aminopenicillanate. Penicillin + H2O <=> Carboxylate + 6-Aminopenicillanate (R02170, EC 3.5.1.11). Catalysed by penicillin G amidase: GNH96_03070.
* Fe-coproporphyrin III <=> Coproporphyrin III. Fe-coproporphyrin III + 2 H+ <=> Coproporphyrin III + Fe2+ (R11329, EC 4.99.1.9). Catalysed by protoporphyrin/coproporphyrin ferrochelatase: GNH96_08165.
* Aminofructose 6-phosphate <=> Iminoerythrose 4-phosphate. Aminofructose 6-phosphate + D-Ribose 5-phosphate <=> Iminoerythrose 4-phosphate + Sedoheptulose 7-phosphate (R06590, EC 2.2.1.1). Catalysed by transketolase: tkt.
* AMP <=> ADP. ATP + AMP <=> 2 ADP (R00127, EC 2.7.4.3). Catalysed by adenylate kinase: GNH96_06815.
* IMP <=> 1-(5'-Phosphoribosyl)-5-formamido-4-imidazolecarboxamide. IMP + H2O <=> 1-(5'-Phosphoribosyl)-5-formamido-4-imidazolecarboxamide (R01127, EC 3.5.4.10). Catalysed by phosphoribosylaminoimidazolecarboxamide formyltransferase / IMP cyclohydrolase: purH (GNH96_10390).
* IMP <=> Xanthosine 5'-phosphate. IMP + NAD+ + H2O <=> Xanthosine 5'-phosphate + NADH + H+ (R01130, EC 1.1.1.205). Catalysed by IMP dehydrogenase: guaB (GNH96_03060).
* Xanthosine 5'-phosphate <=> Xanthine. Xanthosine 5'-phosphate + Diphosphate <=> Xanthine + 5-Phospho-alpha-D-ribose 1-diphosphate (R02142, EC 2.4.2.8). Catalysed by hypoxanthine phosphoribosyltransferase: GNH96_07220.
* Xanthosine 5'-phosphate <=> Xanthosine. Xanthosine 5'-phosphate + H2O <=> Xanthosine + Orthophosphate (R02719, EC 3.1.3.5). Catalysed by 5'-nucleotidase: GNH96_03725, GNH96_11095; 5'/3'-nucleotidase: surE (GNH96_05825).
* Xanthosine <=> Xanthine. Xanthosine + Orthophosphate <=> Xanthine + alpha-D-Ribose 1-phosphate (R02297, EC 2.4.2.1). Catalysed by purine/pyrimidine-nucleoside phosphorylase: GNH96_11920.
* Sulfate <=> Adenylyl sulfate. ATP + Sulfate <=> Diphosphate + Adenylyl sulfate (R00529, EC 2.7.7.4). Catalysed by sulfate adenylyltransferase subunit 1: cysN (GNH96_00265), cysN (GNH96_05345); sulfate adenylyltransferase subunit 2: cysD (GNH96_00270).
* L-Asparagine <=> L-Aspartate. ATP + L-Aspartate + L-Glutamine + H2O <=> AMP + Diphosphate + L-Asparagine + L-Glutamate (R00578, EC 6.3.5.4). Catalysed by asparagine synthase (glutamine-hydrolysing): asnB (GNH96_03840), asnB (GNH96_07855), asnB (GNH96_13485).
* N-Acetylornithine <=> L-Ornithine. N-Acetylornithine + H2O <=> Acetate + L-Ornithine (R00669, EC 3.5.1.16). Catalysed by acetylornithine deacetylase: argE (GNH96_08040).
* Ethanol <=> Acetaldehyde. Ethanol + NADP+ <=> Acetaldehyde + NADPH + H+ (R00746, EC 1.1.1.2). Catalysed by alcohol dehydrogenase (NADP+): GNH96_08785.
* Ethanol <=> Acetaldehyde. Ethanol + NAD+ <=> Acetaldehyde + NADH + H+ (R00754, EC 1.1.1.1). Catalysed by alcohol dehydrogenase, propanol-preferring: GNH96_04355.
* 5-Phosphoribosylamine <=> 5-Phospho-alpha-D-ribose 1-diphosphate. 5-Phosphoribosylamine + Diphosphate + L-Glutamate <=> L-Glutamine + 5-Phospho-alpha-D-ribose 1-diphosphate + H2O (R01072, EC 2.4.2.14). Catalysed by amidophosphoribosyltransferase: purF (GNH96_05480).
* L-Leucine <=> 4-Methyl-2-oxopentanoate. L-Leucine + 2-Oxoglutarate <=> 4-Methyl-2-oxopentanoate + L-Glutamate (R01090, EC 2.6.1.42). Catalysed by branched-chain amino acid aminotransferase: GNH96_14525.
* beta-D-Glucose <=> beta-D-Glucose 6-phosphate. ATP + beta-D-Glucose <=> ADP + beta-D-Glucose 6-phosphate (R01600, EC 2.7.1.2). Catalysed by glucokinase: glk.
* alpha-D-Glucose <=> alpha-D-Glucose 6-phosphate. ATP + alpha-D-Glucose <=> ADP + alpha-D-Glucose 6-phosphate (R01786, EC 2.7.1.2). Catalysed by glucokinase: glk.
* N-Acetylornithine <=> N-Acetyl-L-glutamate 5-semialdehyde. N-Acetylornithine + 2-Oxoglutarate <=> N-Acetyl-L-glutamate 5-semialdehyde + L-Glutamate (R02283, EC 2.6.1.11). Catalysed by acetylornithine/N-succinyldiaminopimelate aminotransferase: GNH96_08060.
* Prunasin <=> Mandelonitrile. Prunasin + H2O <=> Mandelonitrile + D-Glucose (R02558, EC 3.2.1.21). Catalysed by beta-glucosidase: GNH96_08760.
* Prunasin <=> Amygdalin. Prunasin + D-Glucose <=> Amygdalin + H2O (R02985, EC 3.2.1.21). Catalysed by beta-glucosidase: GNH96_08760.
* 5-Phosphoribosylamine <=> 5'-Phosphoribosylglycinamide. ATP + 5-Phosphoribosylamine + Glycine <=> ADP + Orthophosphate + 5'-Phosphoribosylglycinamide (R04144, EC 6.3.4.13). Catalysed by phosphoribosylamine---glycine ligase: purD (GNH96_01565).
* 5'-Phosphoribosyl-N-formylglycinamide <=> 2-(Formamido)-N1-(5'-phosphoribosyl)acetamidine. ATP + 5'-Phosphoribosyl-N-formylglycinamide + L-Glutamine + H2O <=> ADP + Orthophosphate + 2-(Formamido)-N1-(5'-phosphoribosyl)acetamidine + L-Glutamate (R04463, EC 6.3.5.3). Catalysed by phosphoribosylformylglycinamidine synthase: purL (GNH96_06010).
* 2-(Formamido)-N1-(5'-phosphoribosyl)acetamidine <=> Aminoimidazole ribotide. ATP + 2-(Formamido)-N1-(5'-phosphoribosyl)acetamidine <=> ADP + Orthophosphate + Aminoimidazole ribotide (R04208, EC 6.3.3.1). Catalysed by phosphoribosylformylglycinamidine cyclo-ligase: purM (GNH96_13980).
* Aminoimidazole ribotide <=> 5-Carboxyamino-1-(5-phospho-D-ribosyl)imidazole. ATP + Aminoimidazole ribotide + HCO3- <=> ADP + Orthophosphate + 5-Carboxyamino-1-(5-phospho-D-ribosyl)imidazole (R07404, EC 6.3.4.18). Catalysed by 5-(carboxyamino)imidazole ribonucleotide synthase: GNH96_15655.
* 5-Carboxyamino-1-(5-phospho-D-ribosyl)imidazole <=> 1-(5-Phospho-D-ribosyl)-5-amino-4-imidazolecarboxylate (R07405, EC 5.4.99.18). Catalysed by 5-(carboxyamino)imidazole ribonucleotide mutase: purE (GNH96_15660).
* 1-(5-Phospho-D-ribosyl)-5-amino-4-imidazolecarboxylate <=> 1-(5'-Phosphoribosyl)-5-amino-4-(N-succinocarboxamide)-imidazole. ATP + 1-(5-Phospho-D-ribosyl)-5-amino-4-imidazolecarboxylate + L-Aspartate <=> ADP + Orthophosphate + 1-(5'-Phosphoribosyl)-5-amino-4-(N-succinocarboxamide)-imidazole (R04591, EC 6.3.2.6). Catalysed by phosphoribosylaminoimidazole-succinocarboxamide synthase: GNH96_02470.
* 1-(5'-Phosphoribosyl)-5-amino-4-(N-succinocarboxamide)-imidazole <=> 1-(5'-Phosphoribosyl)-5-amino-4-imidazolecarboxamide. 1-(5'-Phosphoribosyl)-5-amino-4-(N-succinocarboxamide)-imidazole <=> Fumarate + 1-(5'-Phosphoribosyl)-5-amino-4-imidazolecarboxamide (R04559, EC 4.3.2.2). Catalysed by adenylosuccinate lyase: purB (GNH96_09755).
* 1-(5'-Phosphoribosyl)-5-amino-4-imidazolecarboxamide <=> 1-(5'-Phosphoribosyl)-5-formamido-4-imidazolecarboxamide. 10-Formyltetrahydrofolate + 1-(5'-Phosphoribosyl)-5-amino-4-imidazolecarboxamide <=> Tetrahydrofolate + 1-(5'-Phosphoribosyl)-5-formamido-4-imidazolecarboxamide (R04560, EC 2.1.2.3). Catalysed by phosphoribosylaminoimidazolecarboxamide formyltransferase / IMP cyclohydrolase: purH.
* 5'-Phosphoribosylglycinamide <=> 5'-Phosphoribosyl-N-formylglycinamide. Formate + ATP + 5'-Phosphoribosylglycinamide <=> ADP + Orthophosphate + 5'-Phosphoribosyl-N-formylglycinamide (R06974, EC 6.3.1.21). Catalysed by phosphoribosylglycinamide formyltransferase 2: purT (GNH96_07105).
* 2-Octaprenyl-6-methoxy-1,4-benzoquinone <=> 2-Octaprenyl-3-methyl-6-methoxy-1,4-benzoquinone. 2-Octaprenyl-6-methoxy-1,4-benzoquinone + S-Adenosyl-L-methionine <=> 2-Octaprenyl-3-methyl-6-methoxy-1,4-benzoquinone + S-Adenosyl-L-homocysteine (R04990). Catalysed by demethylmenaquinone methyltransferase / 2-methoxy-6-polyprenyl-1,4-benzoquinol methylase: ubiE.
* 2-Octaprenyl-3-methyl-5-hydroxy-6-methoxy-1,4-benzoquinone <=> Ubiquinone-8. 2-Octaprenyl-3-methyl-5-hydroxy-6-methoxy-1,4-benzoquinone + S-Adenosyl-L-methionine <=> Ubiquinone-8 + S-Adenosyl-L-homocysteine (R05614, EC 2.1.1.64). Catalysed by 2-polyprenyl-6-hydroxyphenyl methylase / 3-demethylubiquinone-9 3-methyltransferase: ubiG.
* Diplopterol <=> Squalene. Squalene + H2O <=> Diplopterol (R07323, EC 4.2.1.129). Catalysed by squalene-hopene/tetraprenyl-beta-curcumene cyclase: shc (GNH96_04640).
* Ethanol <=> Acetaldehyde. Ethanol + 2 Ferricytochrome cL <=> Acetaldehyde + 2 Ferrocytochrome cL + 2 H+ (R09127, EC 1.1.2.7). Catalysed by methanol dehydrogenase (cytochrome c) subunit 1: GNH96_04380; methanol dehydrogenase (cytochrome c) subunit 2: GNH96_04395.
* UDP-glucose <=> D-Glucose 1-phosphate. UTP + D-Glucose 1-phosphate <=> Diphosphate + UDP-glucose (R00289, EC 2.7.7.9). Catalysed by UTP--glucose-1-phosphate uridylyltransferase: galU (GNH96_06365).
* D-Fructose <=> D-Fructose 6-phosphate. ATP + D-Fructose <=> ADP + D-Fructose 6-phosphate (R00760, EC 2.7.1.4). Catalysed by fructokinase: GNH96_05950.
* Sucrose <=> D-Fructose. Sucrose + H2O <=> D-Fructose + D-Glucose (R00801, EC 3.2.1.20). Catalysed by alpha-glucosidase: GNH96_08415.
* Enzyme N6-(dihydrolipoyl)lysine + NAD+ <=> Enzyme N6-(lipoyl)lysine + NADH + H+ (R07618, EC 1.8.1.4). Catalysed by dihydrolipoyl dehydrogenase: lpdA.

[Other genes on the map]
* GNH96_03095: pyruvate, orthophosphate dikinase [K01006; EC 2.7.9.1]
* plsX (GNH96_07130): phosphate acyltransferase PlsX [K03621; EC 2.3.1.274]
* GNH96_06660: acyltransferase [K12251; EC 3.5.1.53]

[Modules complete in this genome]
* Valine/isoleucine biosynthesis, pyruvate => valine / 2-oxobutanoate => isoleucine (M00019)
* Cysteine biosynthesis, serine => cysteine (M00021)
* Shikimate pathway, phosphoenolpyruvate + erythrose-4P => chorismate (M00022)
* Tryptophan biosynthesis, chorismate => tryptophan (M00023)
* Histidine biosynthesis, PRPP => histidine (M00026)
* Pantothenate biosynthesis, valine/L-aspartate => pantothenate (M00119)
* Heme biosynthesis, plants and bacteria, glutamate => heme (M00121)
* Leucine biosynthesis, 2-oxoisovalerate => 2-oxoisocaproate (M00432)
* Siroheme biosynthesis, glutamyl-tRNA => siroheme (M00846)
* dTDP-L-Rha biosynthesis, Glc-1P => dTDP-L-Rha (M00793)
